One subsystem of filtered-Reactions.tbl (DriesClose/Validation-PaRMMoSaHN), a genome-scale metabolic model of an organism or community that the file does not name: 4 reactions and 5 genes.

- H2O + L-Methionine → NH3 + MTTL + 2-Oxobutyrate in the cytosol. L-methionine methanethiol-lyase (deaminating;2-oxobutanoate-forming) (EC 4.4.1.11), encoded by EGBHEG_14115 or EGBHEG_16955 or EGBHEG_23870 or EGBHEG_23875 or EGBHEG_25975.
- H2O + Selenomethionine ⇌ NH3 + 2-Oxobutyrate + Methaneselenol in the cytosol. Selenomethionine methanethiol-lyase (deaminating) (EC 4.4.1.11), encoded by EGBHEG_14115 or EGBHEG_16955 or EGBHEG_23870 or EGBHEG_23875 or EGBHEG_25975.
- L-Methionine ⇌ MTTL + 2-Aminobut-2-enoate in the cytosol. L-methionine methanethiol-lyase (EC 4.4.1.11), encoded by EGBHEG_14115 or EGBHEG_16955 or EGBHEG_23870 or EGBHEG_23875 or EGBHEG_25975.
- H2O + 2-Aminobut-2-enoate → NH3 + 2-Oxobutyrate in the cytosol. 2-Aminobut-2-enoate aminohydrolase (spontaneous) (EC 4.4.1.2), encoded by EGBHEG_14115 or EGBHEG_16955 or EGBHEG_23870 or EGBHEG_23875 or EGBHEG_25975.

Genes: EGBHEG_14115, EGBHEG_16955, EGBHEG_23870, EGBHEG_23875, EGBHEG_25975

Subsystem: dimethyl sulfide biosynthesis from methionine